CL_bin_4_pep (JianfengLiu1/Biohydrogen_GEMs_iMeta): Glycine and Serine Metabolism
Organism: an organism or community that the file does not name
7 reactions and 5 genes.
The model file names no subsystems; reactions are grouped by the subsystem or pathway that their identifiers have in BiGG, VMH, KEGG or MetaCyc, so a group may be only a fragment of its pathway.

1. Alanine glyoxylate aminotransferase  irreversible, EC 2.6.1.44
   L-Alanine + Glyoxylate <=> Glycine + Pyruvate  (cytosol)
   Genes: CL_bin_4_GM000087

2. Glycine hydroxymethyltransferase, reversible, EC 2.1.2.1
   L-Serine + 5,6,7,8-Tetrahydrofolate <=> Glycine + H2O + 5,10-Methylenetetrahydrofolate  (cytosol)
   Genes: CL_bin_4_GM000197

3. Glycine C-acetyltransferase, EC 2.3.1.29, 2.3.1.37
   Acetyl-CoA + Glycine <=> L-2-Amino-3-oxobutanoate + CoA  (cytosol)
   Genes: CL_bin_4_GM000377

4. Glycerate kinase, EC 2.7.1.165, 2.7.1.31
   ATP + (R)-Glycerate => D-Glycerate 2-phosphate + ADP + H+  (cytosol)

5. Phosphoglycerate dehydrogenase, EC 1.1.1.95
   3-Phospho-D-glycerate + NAD+ => 3-Phosphohydroxypyruvate + H+ + NADH  (cytosol)
   Genes: CL_bin_4_GM001341

6. Phosphoserine transaminase, EC 2.6.1.52
   3-Phosphohydroxypyruvate + L-Glutamate => 2-Oxoglutarate + O-Phospho-L-serine  (cytosol)
   Genes: CL_bin_4_GM000087

7. Phosphoserine phosphatase (L-serine), EC 3.1.3.3
   H2O + O-Phospho-L-serine => Phosphate + L-Serine  (cytosol)
   Genes: CL_bin_4_GM000020

Genes: CL_bin_4_GM000087, CL_bin_4_GM000197, CL_bin_4_GM000377, CL_bin_4_GM001341, CL_bin_4_GM000020